# Cardiolipin Biosynthesis CL(i-13:0/15:0/i-20:0/22:0) (SMP0232918)

Organism: Homo sapiens
Category: Metabolite Pathway / Metabolic

## Reactions among these elements
1. Dihydroxyacetone phosphate + NADH => Glycerol 3-phosphate + NAD; enzyme: Glycerol-3-phosphate dehydrogenase [NAD(+)], cytoplasmic (GPD1)
2. Isotridecanoyl-CoA + Glycerol 3-phosphate => Coenzyme A + LysoPA(i-13:0/0:0); enzyme: Glycerol-3-phosphate acyltransferase (GPAM)

## Proteins
Glycerol-3-phosphate dehydrogenase [NAD(+)], cytoplasmic (GPD1, P21695); 1-Acyl-sn-glycerol-3-phosphate acyltransferase epsilon (AGPAT5, Q9NUQ2); Phosphatidate cytidylyltransferase 2 (CDS2, O95674); CDP-diacylglycerol--glycerol-3-phosphate 3-phosphatidyltransferase, mitochondrial (PGS1, Q32NB8); Phosphatidylglycerophosphatase and protein-tyrosine phosphatase 1 (PTPMT1, Q8WUK0); Cardiolipin synthase (CRLS1, Q9UJA2); Glycerol-3-phosphate acyltransferase

## Genes in the diagram
GPAM

## Metabolites
Coenzyme A; Cytidine monophosphate; Cytidine triphosphate; Dihydroxyacetone phosphate; Glycerol 3-phosphate; Hydrogen Ion; Isotridecanoyl-CoA; LysoPA(i-13:0/0:0); NAD; NADH; Pentadecanoyl-CoA; PG(16:0/16:0); Phosphate; Pyrophosphate; Water

## Description
Cardiolipin (CL) is an important component of the inner mitochondrial membrane where it constitutes about 20% of the total lipid composition. It is essential for the optimal function of numerous enzymes that are involved in mitochondrial energy metabolism (Wikipedia). Cardiolipin biosynthesis occurs mainly in the mitochondria, but there also exists an alternative synthesis route for CDP-diacylglycerol that takes place in the endoplasmic reticulum. This second route may supplement this pathway. All membrane-localized enzymes are coloured dark green in the image. First, dihydroxyacetone phosphate (or glycerone phosphate) from glycolysis is used by the cytosolic enzyme glycerol-3-phosphate dehydrogenase [NAD(+)] to synthesize sn-glycerol 3-phosphate. Second, the mitochondrial outer membrane enzyme glycerol-3-phosphate acyltransferase esterifies an acyl-group to the sn-1 position of sn-glycerol 3-phosphate to form 1-acyl-sn-glycerol 3-phosphate (lysophosphatidic acid or LPA). Third, the enzyme 1-acyl-sn-glycerol-3-phosphate acyltransferase converts LPA into phosphatidic acid (PA or 1,2-diacyl-sn-glycerol 3-phosphate) by esterifying an acyl-group to the sn-2 position of the glycerol backbone. PA is then transferred to the inner mitochondrial membrane to continue cardiolipin synthesis. Fourth, magnesium-dependent phosphatidate cytidylyltransferase catalyzes the conversion of PA into CDP-diacylglycerol. Fifth, CDP-diacylglycerol--glycerol-3-phosphate 3-phosphatidyltransferase synthesizes phosphatidylglycerophosphate (PGP). Sixth, phosphatidylglycerophosphatase and protein-tyrosine phosphatase dephosphorylates PGP to form phosphatidylglycerol (PG). Last, cardiolipin synthase catalyzes the synthesis of cardiolipin by transferring a phosphatidyl group from a second CDP-diacylglycerol to PG. It requires a divalent metal cation cofactor.

## References
PMID 16678169, PMID 21173190, PMID 22409430, PMID 16460752, PMID 24549054, PMID 7772607, PMID 14702039, PMID 17974005